Tyrosine, Tryptophan, and Phenylalanine Metabolism in an organism or community that the file does not name
Subsystem of 2862_or_mb1_mdr_rdr_dp_mb2_lib_bz_fix (JorgeAEP/JorgeEspejel_MasterThesis), a genome-scale metabolic model of an organism or community that the file does not name. It holds 21 reactions and 24 genes.
The model file names no subsystems; reactions are grouped by the subsystem or pathway that their identifiers have in BiGG, VMH, KEGG or MetaCyc, so a group may be only a fragment of its pathway.

- H2O + Indole 3 acetaldehyde + NADP+ → 2 H+ + Indole 3 acetate + NADPH in the cytosol. Aldehyde dehydrogenase  indole 3 acetaldehyde  NADP (EC 1.2.1.5), encoded by KJDHPH_00985.
- D-Erythrose 4-phosphate + H2O + Phosphoenolpyruvate → 2-Dehydro-3-deoxy-D-arabino-heptonate 7-phosphate + Phosphate in the cytosol. 3-deoxy-D-arabino-heptulosonate 7-phosphate synthetase (EC 2.5.1.54), encoded by KJDHPH_01412 or KJDHPH_02925.
- 2-Dehydro-3-deoxy-D-arabino-heptonate 7-phosphate → 3-Dehydroquinate + Phosphate in the cytosol. 3-dehydroquinate synthase (EC 4.2.3.4), encoded by KJDHPH_05585.
- 3-Dehydroquinate → 3-Dehydroshikimate + H2O in the cytosol. 3-dehydroquinate dehydratase, irreversible (EC 4.2.1.10), encoded by KJDHPH_04039 or KJDHPH_05516.
- 3-Dehydroshikimate + H+ + NADPH ⇌ NADP+ + Shikimate in the cytosol. Shikimate dehydrogenase (EC 1.1.1.25, 1.1.1.282), encoded by KJDHPH_05512.
- ATP + Shikimate → ADP + H+ + Shikimate 5-phosphate in the cytosol. Shikimate kinase (EC 2.7.1.71), encoded by KJDHPH_05586.
- Phosphoenolpyruvate + Shikimate 5-phosphate ⇌ 5-O-(1-Carboxyvinyl)-3-phosphoshikimate + Phosphate in the cytosol. 3-phosphoshikimate 1-carboxyvinyltransferase (EC 2.5.1.19), encoded by KJDHPH_04307.
- 5-O-(1-Carboxyvinyl)-3-phosphoshikimate → Chorismate + Phosphate in the cytosol. Chorismate synthase (EC 4.2.3.5), encoded by KJDHPH_03315.
- Chorismate + L-Glutamine → Anthranilate + L-Glutamate + H+ + Pyruvate in the cytosol. Anthranilate synthase (EC 4.1.3.27), encoded by KJDHPH_01004 or KJDHPH_04970 or (KJDHPH_01003 and KJDHPH_01004).
- Anthranilate + 5-Phospho-alpha-D-ribose 1-diphosphate → Diphosphate + N-(5-Phospho-D-ribosyl)anthranilate in the cytosol. Anthranilate phosphoribosyltransferase (EC 2.4.2.18), encoded by KJDHPH_01006 or KJDHPH_04970.
- N-(5-Phospho-D-ribosyl)anthranilate → 1-(2-Carboxyphenylamino)-1-deoxy-D-ribulose 5-phosphate in the cytosol. Phosphoribosylanthranilate isomerase (irreversible) (EC 5.3.1.24), no gene assigned.
- 1-(2-Carboxyphenylamino)-1-deoxy-D-ribulose 5-phosphate + H+ → C'-(3-Indolyl)-glycerol 3-phosphate + CO2 + H2O in the cytosol. Indole-3-glycerol-phosphate synthase (EC 4.1.1.48), encoded by KJDHPH_01007.
- C'-(3-Indolyl)-glycerol 3-phosphate + L-Serine → Glyceraldehyde 3-phosphate + H2O + L-Tryptophan in the cytosol. Tryptophan synthase (indoleglycerol phosphate) (EC 4.2.1.20), encoded by KJDHPH_03099 or KJDHPH_03100.
- C'-(3-Indolyl)-glycerol 3-phosphate → Glyceraldehyde 3-phosphate + Indole in the cytosol. Tryptophan synthase (indoleglycerol phosphate) (EC 4.1.2.8, 4.2.1.20), encoded by KJDHPH_03100 or (KJDHPH_03099 and KJDHPH_03100).
- Indole + L-Serine → H2O + L-Tryptophan in the cytosol. Tryptophan synthase (indole) (EC 4.2.1.122, 4.2.1.20), encoded by KJDHPH_03099 or (KJDHPH_03099 and KJDHPH_03100).
- 2-Oxoglutarate + L-Phenylalanine ⇌ L-Glutamate + Phenylpyruvate in the cytosol. Phenylalanine transaminase (EC 2.6.1.1, 2.6.1.5, 2.6.1.57, 2.6.1.9), encoded by KJDHPH_00753 or KJDHPH_02792 or KJDHPH_02976 or KJDHPH_03592 or KJDHPH_03843.
- 2-Oxoglutarate + L-Tyrosine ⇌ 3-(4-Hydroxyphenyl)pyruvate + L-Glutamate in the cytosol. Tyrosine transaminase (EC 2.6.1.1, 2.6.1.5, 2.6.1.57, 2.6.1.9), encoded by KJDHPH_00753 or KJDHPH_02792 or KJDHPH_02976 or KJDHPH_03592 or KJDHPH_03843.
- 3-(4-Hydroxyphenyl)pyruvate + L-Glutamate → 2-Oxoglutarate + L-Tyrosine in the cytosol. Tyrosine transaminase  irreversible (EC 2.6.1.1, 2.6.1.5, 2.6.1.57, 2.6.1.9), encoded by KJDHPH_00753.
- Chorismate → Prephenate in the cytosol. Chorismate mutase (EC 5.4.99.5), encoded by KJDHPH_04305.
- NAD+ + Prephenate → 3-(4-Hydroxyphenyl)pyruvate + CO2 + NADH in the cytosol. Prephenate dehydrogenase (EC 1.3.1.12), encoded by KJDHPH_04306.
- H+ + Prephenate → CO2 + H2O + Phenylpyruvate in the cytosol. Prephenate dehydratase (EC 4.2.1.51, 4.2.1.91), encoded by KJDHPH_04305.